Terpenoid backbone biosynthesis in Yarrowia lipolytica CLIB122
Subsystem of blankName (JBiaggi/GECKO), a genome-scale metabolic model of Yarrowia lipolytica CLIB122. It holds 31 reactions and 9 genes.

reaction | equation | compartment | EC | gene rule | PMID
281: cis-prenyltransferase step 01 | farnesyl diphosphate + isopentenyl diphosphate -> diphosphate + geranylgeranyl diphosphate | lipid particle | - | YALI0C18799g or YALI0D17556g | -
282: cis-prenyltransferase step 02 | isopentenyl diphosphate + geranylgeranyl diphosphate -> diphosphate + pentaprenyl diphosphate | lipid particle | - | YALI0C18799g or YALI0D17556g | -
283: cis-prenyltransferase step 03 | isopentenyl diphosphate + pentaprenyl diphosphate -> diphosphate + hexaprenyl diphosphate | lipid particle | - | YALI0C18799g or YALI0D17556g | -
284: cis-prenyltransferase step 04 | isopentenyl diphosphate + hexaprenyl diphosphate -> diphosphate + heptaprenyl diphosphate | lipid particle | - | YALI0C18799g or YALI0D17556g | -
285: cis-prenyltransferase step 05 | isopentenyl diphosphate + heptaprenyl diphosphate -> diphosphate + octaprenyl diphosphate | lipid particle | - | YALI0C18799g or YALI0D17556g | -
286: cis-prenyltransferase step 06 | isopentenyl diphosphate + octaprenyl diphosphate -> diphosphate + nonaprenyl diphosphate | lipid particle | - | YALI0C18799g or YALI0D17556g | -
287: cis-prenyltransferase step 07 | isopentenyl diphosphate + nonaprenyl diphosphate -> diphosphate + decaprenyl diphosphate | lipid particle | - | YALI0C18799g or YALI0D17556g | -
288: cis-prenyltransferase step 08 | isopentenyl diphosphate + decaprenyl diphosphate -> diphosphate + undecaprenyl diphosphate | lipid particle | - | YALI0C18799g or YALI0D17556g | -
289: cis-prenyltransferase step 09 | isopentenyl diphosphate + undecaprenyl diphosphate -> diphosphate + dodecaprenyl diphosphate | lipid particle | - | YALI0C18799g or YALI0D17556g | -
290: cis-prenyltransferase step 10 | isopentenyl diphosphate + dodecaprenyl diphosphate -> diphosphate + tridecaprenyl diphosphate | lipid particle | - | YALI0C18799g or YALI0D17556g | -
291: cis-prenyltransferase step 11 | isopentenyl diphosphate + tridecaprenyl diphosphate -> diphosphate + tetradecaprenyl diphosphate | lipid particle | - | YALI0C18799g or YALI0D17556g | -
292: cis-prenyltransferase step 12 | isopentenyl diphosphate + tetradecaprenyl diphosphate -> diphosphate + pentadecaprenyl diphosphate | lipid particle | - | YALI0C18799g or YALI0D17556g | -
293: cis-prenyltransferase step 13 | isopentenyl diphosphate + pentadecaprenyl diphosphate -> diphosphate + hexadecaprenyl diphosphate | lipid particle | - | YALI0C18799g or YALI0D17556g | -
294: cis-prenyltransferase step 14 | isopentenyl diphosphate + hexadecaprenyl diphosphate <-> diphosphate + heptadecaprenyl diphosphate | lipid particle | - | YALI0C18799g or YALI0D17556g | -
295: cis-prenyltransferase step 15 | isopentenyl diphosphate + heptadecaprenyl diphosphate <-> diphosphate + octadecaprenyl diphosphate | lipid particle | - | YALI0C18799g or YALI0D17556g | -
296: cis-prenyltransferase step 16 | isopentenyl diphosphate + octadecaprenyl diphosphate -> diphosphate + nonadecaprenyl diphosphate | lipid particle | - | YALI0C18799g or YALI0D17556g | -
297: cis-prenyltransferase step 17 | isopentenyl diphosphate + nonadecaprenyl diphosphate -> diphosphate + icosaprenyl diphosphate | lipid particle | - | YALI0C18799g or YALI0D17556g | -
298: cis-prenyltransferase step 18 | isopentenyl diphosphate + icosaprenyl diphosphate -> diphosphate + henicosaprenyl diphosphate | lipid particle | - | YALI0C18799g or YALI0D17556g | -
299: cis-prenyltransferase step 19 | isopentenyl diphosphate + henicosaprenyl diphosphate -> diphosphate + docosaprenyl diphosphate | lipid particle | - | YALI0C18799g or YALI0D17556g | -
355: dimethylallyltranstransferase | isopentenyl diphosphate + prenyl diphosphate -> diphosphate + geranyl diphosphate | cytoplasm | - | YALI0E05753g | -
462: geranyltranstransferase | isopentenyl diphosphate + geranyl diphosphate -> diphosphate + farnesyl diphosphate | cytoplasm | - | YALI0E05753g | -
373: farnesyltranstransferase | isopentenyl diphosphate + farnesyl diphosphate -> diphosphate + geranylgeranyl diphosphate | cytoplasm | - | YALI0D17050g | -
461: geranylgeranyltranstransferase | isopentenyl diphosphate + geranylgeranyl diphosphate -> diphosphate + pentaprenyl diphosphate | cytoplasm | - | - | -
558: hydroxymethylglutaryl CoA reductase | 2 H+_p+1 + 2 NADPH + 3-hydroxy-3-methylglutaryl-CoA -> 2 NADP(+) + CoA + (R)-mevalonate | cytoplasm | - | YALI0E04807g | -
735: mevalonate kinase (atp) | ATP + (R)-mevalonate -> H+_p+1 + ADP + (R)-5-phosphomevalonic acid | cytoplasm | - | YALI0B16038g | -
904: phosphomevalonate kinase | ATP + (R)-5-phosphomevalonic acid -> ADP + (R)-5-diphosphomevalonic acid | cytoplasm | - | YALI0E06193g | -
739: mevalonate pyrophoshate decarboxylase | ATP + (R)-5-diphosphomevalonic acid -> phosphate + CO2 + ADP + isopentenyl diphosphate | cytoplasm | - | YALI0F05632g | -
667: isopentenyl-diphosphate D-isomerase | isopentenyl diphosphate <-> prenyl diphosphate | cytoplasm | - | YALI0F04015g | -
736: mevalonate kinase (ctp) | CTP + (R)-mevalonate -> H+_p+1 + CDP + (R)-5-phosphomevalonic acid | cytoplasm | - | YALI0B16038g | -
737: mevalonate kinase (gtp) | GTP + (R)-mevalonate -> H+_p+1 + GDP + (R)-5-phosphomevalonic acid | cytoplasm | - | YALI0B16038g | -
738: mevalonate kinase (UTP) | UTP + (R)-mevalonate -> H+_p+1 + UDP + (R)-5-phosphomevalonic acid | cytoplasm | - | YALI0B16038g | -

Genes: YALI0C18799g, YALI0D17556g, YALI0E05753g, YALI0D17050g, YALI0E04807g, YALI0F04015g, YALI0B16038g, YALI0F05632g, YALI0E06193g